Automatically generated model for Zebrafish-Full-wt - Zebrafish-Full-wt (SimonLammmm/ad-pd-retinoid): Vitamin B6 metabolism
Organism: an organism or community that the file does not name
4 reactions.
The model file names no subsystems; reactions are grouped by the subsystem or pathway that their identifiers have in BiGG, VMH, KEGG or MetaCyc, so a group may be only a fragment of its pathway.

1. Pyridoxamine-5'-phosphate:oxygen oxidoreductase (deaminating) [cytosol] (PYAM5POr), EC 1.4.3.5
   H2O + O2 + Pyridoxamine 5'-phosphate => Ammonia + Pyridoxal 5'-phosphate + Hydrogen peroxide  (cytoplasm)

2. Pyridoxine 5-phosphate:oxygen oxidoreductase [cytosol] (PDX5PO), EC 1.4.3.5
   O2 + Pyridoxine 5'-phosphate => Pyridoxal 5'-phosphate + Hydrogen peroxide  (cytoplasm)

3. Pyridoxamine:oxygen oxidoreductase (deaminating) [cytosol] (R874_c), EC 1.4.3.5
   H2O + O2 + Pyridoxamine <=> Ammonia + Hydrogen peroxide + Pyridoxal  (cytoplasm)

4. Pyridoxine:oxygen oxidoreductase (deaminating) [cytosol] (PYDXNO), EC 1.4.3.5
   O2 + Pyridoxine <=> Hydrogen peroxide + Pyridoxal  (cytoplasm)